AGORA2 Acinetobacter radioresistens SH164: Reactions with no subsystem
Organism: Acinetobacter radioresistens SH164
22 reactions and 11 genes.

1. ATP synthase (four protons for one ATP), periplasmatic
   ADP [cytosol] + 4 H+ [periplasm] + phosphate [cytosol] -> ATP [cytosol] + H2O [cytosol] + 3 H+ [cytosol]

2. cytochrome oxidase bd (ubiquinol-8: 2 protons), periplasmatic
   2 H+ [cytosol] + 0.5 O2 [cytosol] + Ubiquinol-8 [cytosol] -> H2O [cytosol] + 2 H+ [periplasm] + Ubiquinone-8 [cytosol]

3. FMNH2-dependent monooxygenase, EC 1.14.14.5
   Reduced FMN + Isethionic acid + O2 -> FMN + glycolaldehyde + H2O + H+ + Sulfite  (cytosol)
   Genes: WP_005017451.1 or HMPREF0018_RS13645

4. FMNH2-dependent monooxygenase (methanesulfonate), EC 1.14.14.34, 1.14.14.5, 1.14.14.
   Reduced FMN + methanesulfonate + O2 -> formaldehyde + FMN + H2O + H+ + Sulfite  (cytosol)
   Genes: WP_005017451.1 or HMPREF0018_RS13645

5. FMNH2-dependent monooxygenase (ethanesulfonate)
   ethanesulfonate + Reduced FMN + O2 -> Acetaldehyde + FMN + H2O + H+ + Sulfite  (cytosol)
   Genes: HMPREF0018_RS13645 or WP_005017451.1

6. FMNH2-dependent monooxygenase (butanesulfonate), EC 1.14.14.5
   butanesulfonate + Reduced FMN + O2 -> Butanal + FMN + H2O + H+ + Sulfite  (cytosol)
   Genes: WP_005017451.1 or HMPREF0018_RS13645

7. FMN-dependent monooxygenase (hexanesulfonate)
   Reduced FMN + hexanesulfonate + O2 -> FMN + H2O + H+ + hexanal + Sulfite  (cytosol)
   Genes: WP_005017451.1 or HMPREF0018_RS13645

8. FMNH2-dependent monooxygenase (sulfoacetate)
   Reduced FMN + O2 + sulfoacetate -> FMN + glyoxylate + H2O + H+ + Sulfite  (cytosol)
   Genes: HMPREF0018_RS13645 or WP_005017451.1

9. Fe2 NAD oxidoreductase
   2 Fe2+ + H+ + NAD+ <-> 2 Fe3+ + NADH  (cytosol)
   Genes: HMPREF0018_RS00555

10. bio1
   0.0030965 10-Formyltetrahydrofolate + 0.0030965 2-Demethylmenaquinone 8 + 0.0030965 5-Methyltetrahydrofolate + 0.0030965 acyl carrier protein + 0.025011 Peptidoglycan polymer (n subunits) + 0.0030965 Adenosylcobalamin + 0.42793 L-alanine + 0.0030965 S-Adenosyl-L-methionine + 0.2467 L-arginine + 0.20083 L-asparagine + 0.20083 L-aspartate + 40.1102 ATP + 0.0030965 calcium(2+) + 0.0030965 Chloride + 0.010648 cardiolipin (tetraoctadecanoyl, n-C18:0) + 0.010648 cardiolipin (14-methyl-hexadecanoyl, anteiso-C17) + 0.010648 cardiolipin (15-methyl-hexadecanoyl, iso-C17) + 0.0030965 CoA + 0.0030965 Co2+ + 0.025011 core oligosaccharide lipid A + 0.084104 CTP + 0.0030965 Cu2+ + 0.076147 L-cysteine + 0.018618 dATP + 0.013426 dCTP + 0.013426 dGTP + DNA replication + 0.02504 dTDP-L-rhamnose + 0.018618 dTTP + 0.0030965 FAD + 0.0030965 Fe2+ + 0.0030965 Fe3+ + 0.21909 L-glutamine + 0.21909 L-glutamate + 0.50987 Glycine + 0.0030965 Reduced glutathione + 0.13541 GTP + 35.5403 H2O + 0.079264 L-histidine + 0.2418 L-isoleucine + 0.0030965 potassium + 0.02504 KDO(2)-lipid IV(A) with laurate + 0.37539 L-leucine + 0.28544 L-lysine + 0.1278 L-methionine + 0.0030965 magnesium + 0.0030965 Mn2+ + 0.0030965 Menaquinone 8 + 0.0030965 NAD+ + 0.0030965 NADP+ + 0.010648 phosphatidylethanolamine (dioctadecanoyl, n-C18:0) + 0.010648 Phosphatidylethanolamine (14-methyl-hexadecanoyl, anteiso-C17) + 0.010648 Phosphatidylethanolamine (15-methyl-hexadecanoyl, iso-C17) + 0.010648 Phosphatidylglycerol (dioctadecanoyl, n-C18:0) + 0.010648 Phosphatidylglycerol (14-methyl-hexadecanoyl, anteiso-C17) + 0.010648 Phosphatidylglycerol (15-methyl-hexadecanoyl, iso-C17) + 0.15452 L-phenylalanine + 0.0030965 Protoheme + 0.18435 L-proline + Protein biosynthesis + 0.0030965 Putrescine + 0.0030965 Pyridoxal 5-phosphate + 0.0030965 Ubiquinone-8 + 0.0030965 Riboflavin + RNA transcription + 0.17946 L-serine + 0.0030965 Siroheme + 0.0030965 sulfate + 0.0030965 Spermidine + 0.0030965 5,6,7,8-Tetrahydrofolate + 0.0030965 Thiamine diphosphate + 0.21107 L-threonine + 0.047202 L-tryptophan + 0.12068 L-tyrosine + 0.025011 Undecaprenyl diphosphate + 0.090832 UTP + 0.35223 L-valine + 0.0030965 Zinc -> 0.025011 Peptidoglycan polymer (n-1 subunits) + 40 ADP + 0.0030965 apoprotein + Produced biomass + 0.0030965 Cobinamide + 0.0030965 5,6-Dimethylbenzimidazole + 40 H+ + 39.9969 phosphate + 0.48461 Diphosphate  (cytosol)

11. flavin reductase (NAD), EC 1.5.1.36, 1.5.1.41
   H+ + NADH + Riboflavin -> NAD+ + Reduced riboflavin  (cytosol)
   Genes: HMPREF0018_RS04055

12. ferredoxin oxidoreductase, EC 1.18.1.2
   Reduced ferredoxin + NADP+ <-> Oxidized ferredoxin + H+ + NADPH  (cytosol)
   Genes: HMPREF0018_RS05280 or HMPREF0018_RS07755 or WP_005018692.1 or DOM24_RS08955 [WP_005019549.1]

13. hydrogenase (ubiquinone-8: 2 protons), periplasmatic
   Hydrogen [cytosol] + 2 H+ [cytosol] + Ubiquinone-8 [cytosol] -> 2 H+ [periplasm] + Ubiquinol-8 [cytosol]

14. NADH dehydrogenase (ubiquinone-8 ), EC 1.6.5.3
   H+ + NADH + Ubiquinone-8 -> NAD+ + Ubiquinol-8  (cytosol)
   Genes: HMPREF0018_RS02935 or WP_005015095.1

15. NADH dehydrogenase (ubiquinone-8 & 3.5 protons), periplasmatic
   4.5 H+ [cytosol] + NADH [cytosol] + Ubiquinone-8 [cytosol] -> 3.5 H+ [periplasm] + NAD+ [cytosol] + Ubiquinol-8 [cytosol]

16. NADH dehydrogenase (demethylmenaquinone-8 & 2.8 protons), periplasmatic
   2-Demethylmenaquinone 8 [cytosol] + 3.8 H+ [cytosol] + NADH [cytosol] -> 2-Demethylmenaquinol 8 [cytosol] + 2.8 H+ [periplasm] + NAD+ [cytosol]

17. NADH dehydrogenase (demethylmenaquinone-8 & 0 protons), EC 1.6.5.3
   2-Demethylmenaquinone 8 + H+ + NADH -> 2-Demethylmenaquinol 8 + NAD+  (cytosol)
   Genes: WP_005015095.1 or HMPREF0018_RS02935

18. sn-glycerol 3-phosphate:quinone oxidoreductase
   Glycerol 3-phosphate + Chinone <-> Dihydroxyacetone phosphate + Hydroquinone  (cytosol)
   Genes: WP_005404217.1

19. Cytochrome oxidase, proton pump (Menaquinol), periplasmatic
   4 H+ [cytosol] + Menaquinol 8 [cytosol] + 0.5 O2 [cytosol] -> H2O [cytosol] + 4 H+ [periplasm] + Menaquinone 8 [cytosol]

20. NADH dehydrogenase (menaquinone-8 & 0 protons), EC 1.6.5.3
   H+ + Menaquinone 8 + NADH -> Menaquinol 8 + NAD+  (cytosol)
   Genes: HMPREF0018_RS02935 or WP_005015095.1

21. cytochrome oxidase bd (menaquinol-8: 2 protons), periplasmatic
   2 H+ [cytosol] + Menaquinol 8 [cytosol] + 0.5 O2 [cytosol] -> H2O [cytosol] + 2 H+ [periplasm] + Menaquinone 8 [cytosol]

22. NADH dehydrogenase (menaquinone-8 & 2 protons), periplasmatic
   3 H+ [cytosol] + Menaquinone 8 [cytosol] + NADH [cytosol] -> 2 H+ [periplasm] + Menaquinol 8 [cytosol] + NAD+ [cytosol]

Genes: WP_005017451.1, HMPREF0018_RS13645, HMPREF0018_RS00555, HMPREF0018_RS04055, HMPREF0018_RS05280, HMPREF0018_RS07755, WP_005018692.1, DOM24_RS08955, HMPREF0018_RS02935, WP_005015095.1, WP_005404217.1